Model Exported from COBRA Toolbox (emilpaulitz/PCM): Phylloquinone biosynthesis
Organism: an organism or community that the file does not name
11 reactions.

1. (1R,6R)-6-hydroxy-2-succinylcyclohexa-2,4-diene-1-carboxylate hydrolyase (2-succinylbenzoate-forming), EC 4.2.1.113
   (1R,6R)-6-Hydroxy-2-succinylcyclohexa-2,4-diene-1-carboxylate => H2O, water + 2-Succinylbenzoate  (chloroplast)
   Note: Imported from aragem model, gpr from Uniprot

2. 1,4-dihydroxy-2-naphthoyl-CoA hydrolase, EC 3.1.2.28
   H2O, water + 1,4-Dihydroxy-2-naphthoyl-CoA <=> CoA + 4 H+, proton + 1,4-Dihydroxy-2-naphthoate  (chloroplast)
   Genes: unknown gene

3. 2-succinyl-5-enolpyruvyl-6-hydroxy-3-cyclohexene-1-carboxylate synthase, EC 2.2.1.9
   alpha-Ketoglutarate, 2-Oxoglutarate + 2 H+, proton + Isochorismate => CO2, carbon dioxide + 2-Succinyl-5-enolpyruvyl-6-hydroxy-3-cyclohexene-1-carboxylate  (chloroplast)
   Note: Imported from aragem model, gpr from Uniprot

4. 2-succinyl-6-hydroxy-2,4-cyclohexadiene-1-carboxylate synthase, EC 4.2.99.20
   2-Succinyl-5-enolpyruvyl-6-hydroxy-3-cyclohexene-1-carboxylate => Pyruvate + H+, proton + (1R,6R)-6-Hydroxy-2-succinylcyclohexa-2,4-diene-1-carboxylate  (chloroplast)
   Note: Imported from aragem model, gpr from Uniprot

5. O-succinylbenzoate:CoA ligase (AMP-forming), EC 6.2.1.26
   Adenosine 5-triphosphate + CoA + 3 H+, proton + 2-Succinylbenzoate => Diphosphate, Pyrophosphate + Adenosine 5-monophosphate + 2-Succinylbenzoyl-CoA  (chloroplast)
   Note: Imported from aragem model, gpr from Uniprot

6. 4-(2-carboxyphenyl)-4-oxobutanoyl-CoA dehydratase (cyclizing), EC 4.1.3.36
   2-Succinylbenzoyl-CoA => H2O, water + 1,4-Dihydroxy-2-naphthoyl-CoA  (chloroplast)
   Note: Evidence and GPR from Uniprot or BRENDA

7. dithiothreitol reductase; mechanism unknown; required forphylloquinone biosynthesis
   NADPH + H+, proton + Oxidized dithiothreitol => NADP+ + Dithiothreitol  (chloroplast)

8. phylloquinone:oxidized-dithiothreitol oxidoreductase, EC 1.17.4.4
   Vitamin K1 epoxide + Dithiothreitol => H2O, water + Phylloquinone + Oxidized dithiothreitol  (chloroplast)
   Genes: unknown gene

9. peptidyl-glutamate 4-carboxylase (2-methyl-3-phytyl-1,4-naphthoquinone-epoxidizing), EC 4.1.1.90
   O2, oxygen + CO2, carbon dioxide + Phylloquinol + Gla protein precursor => H2O, water + Vitamin K1 epoxide + Gla protein  (chloroplast)
   Genes: unknown gene

10. recycling of Gla protein precursor; mechanism unknown; required for phylloquinone biosynthesis
   Gla protein => CO2, carbon dioxide + Gla protein precursor  (chloroplast)

11. R12254
   1,4-Dihydroxy-2-naphthoate <=> 2-Carboxy-1,4-naphthoquinone  (chloroplast)
   Genes: unknown gene